Pathway: D-Amino acid metabolism - Mycobacterium sp. KMS
KEGG pathway mkm00470
Organism: Mycobacterium sp. KMS (Prokaryotes > Bacteria > Actinomycetota > Mycobacterium)
Projected from a reference pathway through KEGG orthologs, so not all of it need apply to this organism.
Class: Metabolism > Metabolism of other amino acids

Reactions:
  2,5-Dioxopentanoate => 2-Oxoglutarate. 2,5-Dioxopentanoate + NADP+ + H2O <=> 2-Oxoglutarate + NADPH + H+ (R00264, EC 1.2.1.26). Catalysed by 2,5-dioxopentanoate dehydrogenase: Mkms_4869.
  D-Arginine => D-Ornithine. D-Arginine + H2O <=> D-Ornithine + Urea (R02458, EC 3.5.3.10). Catalysed by guanidinobutyrase / D-arginase: Mkms_2303, Mkms_3083, Mkms_3345, Mkms_5372.
  L-Alanine <=> D-Alanine (R00401, EC 5.1.1.1). Catalysed by alanine racemase: Mkms_1163.
  D-Alanine => D-Alanyl-D-alanine. ATP + 2 D-Alanine <=> ADP + Orthophosphate + D-Alanyl-D-alanine (R01150, EC 6.3.2.4). Catalysed by D-alanine-D-alanine ligase: Mkms_1975.
  D-Glutamine => D-Glutamate. D-Glutamine + H2O <=> D-Glutamate + Ammonia (R01579, EC 3.5.1.2). Catalysed by phosphoribosylformylglycinamidine synthase subunit PurQ / glutaminase: Mkms_4640.
  D-Glutamate => UDP-N-acetylmuramoyl-L-alanyl-D-glutamate. ATP + UDP-N-acetylmuramoyl-L-alanine + D-Glutamate <=> ADP + Orthophosphate + UDP-N-acetylmuramoyl-L-alanyl-D-glutamate (R02783, EC 6.3.2.9). Catalysed by UDP-N-acetylmuramoylalanine--D-glutamate ligase: Mkms_3320.
  N-Acetyl-D-glutamate <=> N-Acetyl-L-glutamate (R13097, EC 5.1.1.25). Catalysed by L-Ala-D/L-Glu epimerase / N-acetyl-D-glutamate racemase: Mkms_1393.
  L-Glutamate <=> D-Glutamate (R00260, EC 5.1.1.3). Catalysed by glutamate racemase: Mkms_3920.
  D-Phenylalanine => Phenylpyruvate. D-Phenylalanine + H2O + Quinone <=> Phenylpyruvate + Ammonia + Hydroquinone (R01374, EC 1.4.5.1). Catalysed by D-amino-acid dehydrogenase: Mkms_5323.
  LL-2,6-Diaminoheptanedioate <=> meso-2,6-Diaminoheptanedioate (R02735, EC 5.1.1.7). Catalysed by diaminopimelate epimerase: Mkms_2209.
  meso-2,6-Diaminoheptanedioate => L-Lysine. meso-2,6-Diaminoheptanedioate <=> L-Lysine + CO2 (R00451, EC 4.1.1.20). Catalysed by diaminopimelate decarboxylase: Mkms_3971.
